Cardiolipin Biosynthesis CL(10:0/16:1(9Z)/20:0/20:0) (SMP0004763, PW005561)

Organism: Saccharomyces cerevisiae
Category: Metabolite Pathway / Metabolic

Description
The biosynthesis of cardiolipin (CL) begins in the endoplasmic reticulum. Glycerone phosphate interacts with an NADPH resulting in the release of NADP and glycerol 3-phosphate. Glycerol 3-phosphate reacts with glycerol-3-phosphate O-acyltransferase resulting in the release of 1-acyl-sn-glycerol 3-phosphate (lysophosphatidic acid or LysoPA). The resulting compound reacts with an acyl-CoA via lysophosphatidate acyltransferase, resulting in the release of a phosphatidic acid (PA or 1,2-diacyl-sn-glycerol 3-phosphate). Phosphatidic acid is transported to the mitochondrial outer membrane. Once in, it gets transported into the mitochondrial inner membrane. The phosphatidic acid reacts with cytidine triphosphate through a phosphatidate cytidyltransferase resulting in the release of a CDP-diacylglycerol (CDP-DG). The resulting compound reacts with a glycerol 3-phosphate through a CDP-diacylglycerol-glycerol-3-phosphate 3-phosphatidyltransferase resulting in the release of cytidine monophosphate and phosphatidylglycerophosphate (PGP). PGP reacts with phosphatidylglycerophosphatase GEP4 resulting in the release of phosphatidylglycerol (PG). PG reacts with a CDP-DG through a cardiolipin synthase resulting in the release of CL and cytidine monophosphate. Cardiolipin remodelling begins with the removal of an acyl chain to form 1-monolysocardiolipin (1-MLCL) via the lipase Cld1p. This is followed by the enzyme Taz1p transferring an acyl chain from a phospholipid (e.g. phosphatidylcholine) to reform cardiolipin.

Proteins
Glycerol-3-phosphate O-acyltransferase 2 (GPT2, P36148); Glycerol-3-phosphate O-acyltransferase 1 (SCT1, P32784); acyl-CoA:lyso-phospholipid acyltransferase (ALE1, Q08548); Probable 1-acyl-sn-glycerol-3-phosphate acyltransferase (SLC1, P33333); Lipase 4 (TGL4, P36165); Lysophosphatidic acid:oleoyl-CoA acyltransferase 1 (LOA1, Q06508); Lipase 5 (TGL5, Q12043); CDP-diacylglycerol--glycerol-3-phosphate 3-phosphatidyltransferase (PGS1, P25578); Phosphatidate cytidylyltransferase, mitochondrial (TAM41, P53230); Phosphatidylglycerophosphatase GEP4, mitochondrial (GEP4, P38812); Protein UPS1, mitochondrial (UPS1, Q05776); Mitochondrial distribution and morphology protein 34 (MDM34, P53083); Phosphatidate cytidylyltransferase (CDS1, P38221); Mitochondrial distribution and morphology protein 35 (MDM35, O60200); Maintenance of mitochondrial morphology protein 1 (MMM1, P41800); Mitochondrial distribution and morphology protein 10 (MDM10, P18409); Mitochondrial distribution and morphology protein 12 (MDM12, Q92328); Cardiolipin synthase (CMP-forming) (CRD1, Q07560); lipase Cldp1 (CENPK1137D_3078, N1P9W4); transacylase Taz1p (CENPK1137D_1833, N1NWI7)

Metabolites
(2E)-Hexadecenoyl-CoA; 1-MLCL(0:0/10:0/16:1(9Z)/20:0); 1-palmitoylglycerol 3-phosphate; 2-MLCL(10:0/16:1(9Z)/20:0/0:0); CDP-DG(10:0/16:1(9Z)); CDP-DG(20:0/20:0); CL(10:0/16:1(9Z)/20:0/20:0); Coenzyme A; Cytidine monophosphate; Cytidine triphosphate; Glycerol 3-phosphate; Glycerone phosphate; Hydrogen Ion; NADP; NADPH; PA(10:0/16:1(9Z)); PG(16:0/16:0); PGP(16:0/16:0); Palmityl-CoA; Phosphate; Pyrophosphate; Water

Reactions
1. Hydrogen Ion + Glycerone phosphate + NADPH => NADP + Glycerol 3-phosphate
2. (2E)-Hexadecenoyl-CoA + Glycerol 3-phosphate => Coenzyme A + 1-palmitoylglycerol 3-phosphate; catalysed by Glycerol-3-phosphate O-acyltransferase (GPT2, SCT1)
3. Palmityl-CoA + 1-palmitoylglycerol 3-phosphate => Coenzyme A + PA(10:0/16:1(9Z)); catalysed by oleoyl-CoA: lysophosphatidate acyltransferase (LOA1, ALE1, TGL4, SLC1, TGL5)
4. Transport: PA(10:0/16:1(9Z)) [Mitochondrial Outer Membrane] => PA(10:0/16:1(9Z)) [Inner Membrane]; transporter: Ups1/Mdm35p heterodimer (UPS1, MDM35)
5. Transport: PA(10:0/16:1(9Z)) [Endoplasmic Reticulum] => PA(10:0/16:1(9Z)) [Mitochondrial Outer Membrane]; transporter: ERMES COMPLEX (MMM1, MDM12, MDM10, MDM34)
6. PA(10:0/16:1(9Z)) + Cytidine triphosphate + Hydrogen Ion => CDP-DG(10:0/16:1(9Z)) + Pyrophosphate; catalysed by Phosphatidate cytidylyltransferase (CDS1, TAM41); EC 2.7.7.41
7. CDP-DG(10:0/16:1(9Z)) + Glycerol 3-phosphate => Cytidine monophosphate + PGP(16:0/16:0) + Hydrogen Ion; catalysed by CDP-diacylglycerol--glycerol-3-phosphate 3-phosphatidyltransferase (PGS1); EC 2.7.8.5
8. Water + PGP(16:0/16:0) => PG(16:0/16:0) + Phosphate; catalysed by Phosphatidylglycerophosphatase GEP4, mitochondrial (GEP4); EC 3.1.3.27
9. PG(16:0/16:0) + CDP-DG(20:0/20:0) => Cytidine monophosphate + Hydrogen Ion + CL(10:0/16:1(9Z)/20:0/20:0); catalysed by Cardiolipin synthase (CMP-forming) (CRD1); EC 2.7.8.41
10. CL(10:0/16:1(9Z)/20:0/20:0) => CL(10:0/16:1(9Z)/20:0/20:0) (the change is not specified)
11. CL(10:0/16:1(9Z)/20:0/20:0) => 1-MLCL(0:0/10:0/16:1(9Z)/20:0); catalysed by lipase Cldp1 (CENPK1137D_3078)
12. 1-MLCL(0:0/10:0/16:1(9Z)/20:0) => 2-MLCL(10:0/16:1(9Z)/20:0/0:0)
13. 2-MLCL(10:0/16:1(9Z)/20:0/0:0) => 2-MLCL(10:0/16:1(9Z)/20:0/0:0) (the change is not specified)
14. 2-MLCL(10:0/16:1(9Z)/20:0/0:0) => CL(10:0/16:1(9Z)/20:0/20:0); catalysed by transacylase Taz1p (CENPK1137D_1833)

References
PMID 8196651, PMID 7961476, PMID 15210723, PMID 7476212, PMID 8789261, PMID 9169874, PMID 11544256, PMID 8196765, PMID 24374639, PMID 7608137, PMID 1332308, PMID 8972579, PMID 8203164